salmonella_fbc (bmoreau/cobrapy): tRNA Charging
Organism: Salmonella enterica subsp. enterica serovar Typhimurium str. LT2
20 reactions and 21 genes.

1. Alanyl tRNA synthetase, EC 6.1.1.7
   L-Alanine + ATP + tRNA-Ala => AMP + L-Alanyl-tRNA-Ala + Diphosphate  (cytoplasm)
   Genes: alaS

2. Arginyl tRNA synthetase, EC 6.1.1.19
   tRNA-Arg + ATP + L-Arginine => L-Arginyl-tRNA-Arg + AMP + Diphosphate  (cytoplasm)
   Genes: argS

3. Asparaginyl tRNA synthetase, EC 6.1.1.22
   tRNA-Asn + ATP + L-Asparagine => AMP + H + Diphosphate + L-Asparaginyl-tRNA-Asn  (cytoplasm)
   Genes: asnS

4. Aspartyl tRNA synthetase, EC 6.1.1.12, 6.1.1.23
   ATP + L-Aspartate + tRNA-Asp => AMP + Diphosphate + L-Aspartyl-tRNA-Asp  (cytoplasm)
   Genes: aspS

5. Cysteinyl tRNA synthetase, EC 6.1.1.15, 6.1.1.16
   ATP + L-Cysteine + tRNA-Cys => AMP + Diphosphate + L-Cysteinyl-tRNA-Cys  (cytoplasm)
   Genes: cysS

6. Glutaminyl tRNA synthetase, EC 6.1.1.18
   tRNA-Gln + L-Glutamine + ATP => L-Glutaminyl-tRNA-Gln + AMP + Diphosphate  (cytoplasm)
   Genes: glnS

7. Glycyl tRNA synthetase, EC 6.1.1.14
   Glycine + ATP + tRNA-Gly => Glycyl-tRNA-Gly + AMP + Diphosphate  (cytoplasm)
   Genes: glyS and glyQ

8. Histidyl tRNA synthetase, EC 6.1.1.21
   ATP + tRNA-His + L-Histidine => AMP + L-Histidyl-tRNA-His + Diphosphate  (cytoplasm)
   Genes: hisS

9. Isoleucyl tRNA synthetase, EC 6.1.1.5
   L-Isoleucine + ATP + tRNA-Ile => AMP + L-Isoleucyl-tRNA-Ile + Diphosphate  (cytoplasm)
   Genes: ileS

10. Leucyl tRNA synthetase, EC 6.1.1.4
   ATP + L-Leucine + tRNA-Leu => AMP + L-Leucyl-tRNA-Leu + Diphosphate  (cytoplasm)
   Genes: leuS

11. Lysyl tRNA synthetase, EC 6.1.1.6
   L-Lysine + ATP + tRNA-Lys => AMP + Diphosphate + L-Lysine-tRNA-Lys  (cytoplasm)
   Genes: lysS

12. Methionyl tRNA synthetase, EC 6.1.1.10
   L-Methionine + tRNA-Met + ATP => AMP + Diphosphate + L-Methionyl-tRNA-Met  (cytoplasm)
   Genes: metG

13. Methionyl tRNA formyltransferase, EC 2.1.2.9
   10-Formyltetrahydrofolate + L-Methionyl-tRNA-Met => 5-6-7-8-Tetrahydrofolate + N-Formylmethionyl-tRNA + H  (cytoplasm)
   Genes: fmt

14. Phenylalanyl tRNA synthetase, EC 6.1.1.20
   L-Phenylalanine + ATP + tRNA-Phe => Diphosphate + AMP + L-Phenylalanyl-tRNA-Phe  (cytoplasm)
   Genes: pheT and pheS

15. Prolyl tRNA synthetase, EC 6.1.1.15
   tRNA-Pro + L-Proline + ATP => L-Prolyl-tRNA-Pro + AMP + Diphosphate  (cytoplasm)
   Genes: proS

16. Seryl tRNA synthetase, EC 6.1.1.11
   L-Serine + ATP + tRNA-Ser => AMP + L-Seryl-tRNA-Ser + Diphosphate  (cytoplasm)
   Genes: serS

17. Seryl tRNA synthetase selenocystein, EC 6.1.1.11
   L-Serine + ATP + tRNA-SeCys => L-Seryl-tRNA-Sec + AMP + Diphosphate  (cytoplasm)
   Genes: serS

18. selenocysteine synthase, EC 2.9.1.1
   L-Seryl-tRNA-Sec + Selenophosphate => Phosphate + H + L-Selenocysteinyl-tRNA-Sec  (cytoplasm)
   Genes: selA

19. Threonyl tRNA synthetase, EC 6.1.1.3
   L-Threonine + ATP + tRNA-Thr => AMP + L-Threonyl-tRNA-Thr + Diphosphate  (cytoplasm)
   Genes: thrS

20. Tryptophanyl tRNA synthetase, EC 6.1.1.2
   L-Tryptophan + ATP + tRNA-Trp => L-Tryptophanyl-tRNA-Trp + AMP + Diphosphate  (cytoplasm)
   Genes: trpS